One subsystem of AGORA2 Streptococcus pneumoniae SPN034183, a genome-scale metabolic model of Streptococcus pneumoniae SPN034183, version 2.01: 7 reactions and 2 genes.

1. Ferrochelatase, Cytosol
   Fe2+ + Protoporphyrin => 2 H+ + Protoheme  (cytosol)
   Genes: SPN034183_RS04945

2. glutamate-1-semialdehyde aminotransferase, EC 5.4.3.8
   L-Glutamate 1-semialdehyde <=> 5-Amino-4-oxopentanoate  (cytosol)

3. Porphobilinogen Synthase, EC 4.2.1.24
   2 5-Amino-4-oxopentanoate => 2 H2O + H+ + Porphobilinogen  (cytosol)

4. Hydroxymethylbilane Synthase, EC 2.5.1.61, 4.3.1.8
   H2O + 4 Porphobilinogen => Hydroxymethylbilane + 4 Ammonium  (cytosol)

5. Uroporphyrinogen-Iii Synthase, EC 4.2.1.75
   Hydroxymethylbilane => H2O + Uroporphyrinogen III  (cytosol)

6. Uroporphyrinogen Decarboxylase (Uroporphyrinogen Iii), EC 4.1.1.37
   4 H+ + Uroporphyrinogen III => 4 CO2 + Coproporphyrinogen III  (cytosol)

7. Coproporphyrinogen Oxidase (O2 Required), EC 1.3.3.3
   Coproporphyrinogen III + 2 H+ + O2 => 2 CO2 + 2 H2O + Protoporphyrinogen IX  (cytosol)
   Genes: SPN034183_RS06680

Genes: SPN034183_RS06680, SPN034183_RS04945

Subsystem: Heme synthesis